# Cardiolipin Biosynthesis CL(i-12:0/a-21:0/i-22:0/a-21:0) (SMP0050705, PW051613)

Organism: Homo sapiens
Category: Disease

## Summary
Cardiolipin (CL) is an important component of the inner mitochondrial membrane where it constitutes about 20% of the total lipid composition. It is essential for the optimal function of numerous enzymes that are involved in mitochondrial energy metabolism. (Wikipedia) Cardiolipin biosynthesis occurs mainly in the mitochondria, but there also exists an alternative synthesis route for CDP-diacylglycerol that takes place in the endoplasmic reticulum. This second route may supplement this pathway. All membrane-localized enzymes are coloured dark green in the image. First, dihydroxyacetone phosphate (or glycerone phosphate) from glycolysis is used by the cytosolic enzyme glycerol-3-phosphate dehydrogenase [NAD(+)] to synthesize sn-glycerol 3-phosphate. Second, the mitochondrial outer membrane enzyme glycerol-3-phosphate acyltransferase esterifies an acyl-group to the sn-1 position of sn-glycerol 3-phosphate to form 1-acyl-sn-glycerol 3-phosphate (lysophosphatidic acid or LPA). Third, the enzyme 1-acyl-sn-glycerol-3-phosphate acyltransferase converts LPA into phosphatidic acid (PA or 1,2-diacyl-sn-glycerol 3-phosphate) by esterifying an acyl-group to the sn-2 position of the glycerol backbone. PA is then transferred to the inner mitochondrial membrane to continue cardiolipin synthesis. Fourth, magnesium-dependent phosphatidate cytidylyltransferase catalyzes the conversion of PA into CDP-diacylglycerol. Fifth, CDP-diacylglycerol--glycerol-3-phosphate 3-phosphatidyltransferase synthesizes phosphatidylglycerophosphate (PGP). Sixth, phosphatidylglycerophosphatase and protein-tyrosine phosphatase dephosphorylates PGP to form phosphatidylglycerol (PG). Last, cardiolipin synthase catalyzes the synthesis of cardiolipin by transferring a phosphatidyl group from a second CDP-diacylglycerol to PG. It requires a divalent metal cation cofactor. Newly synthesized cardiolipins undergo remodeling, a process carried out by the enzyme tafazzin. A mutated tafazzin gene disrupts this post-synthetic remodeling and causes Barth syndrome (BTHS), an X-linked human disease (PMID: 16973164). BTHS patients seem to lack acyl specificity and consequently, many potential cardiolipin species can exist (PMID: 16226238).

## Proteins
Phosphatidate cytidylyltransferase 2 (CDS2, O95674); Cardiolipin synthase (CRLS1, Q9UJA2); CDP-diacylglycerol--glycerol-3-phosphate 3-phosphatidyltransferase, mitochondrial (PGS1, Q32NB8); Glycerol-3-phosphate acyltransferase 1, mitochondrial (GPAM, Q9HCL2); Glycerol-3-phosphate dehydrogenase [NAD(+)], cytoplasmic (GPD1, P21695); Phosphatidylglycerophosphatase and protein-tyrosine phosphatase 1 (PTPMT1, Q8WUK0); 1-acyl-sn-glycerol-3-phosphate acyltransferase epsilon (AGPAT5, Q9NUQ2)

## Metabolites
Anteisoheneicosanoyl-CoA; CDP-DG(i-12:0/a-21:0); CDP-DG(i-22:0/a-21:0); CL(i-12:0/a-21:0/i-22:0/a-21:0); Coenzyme A; Cytidine monophosphate; Cytidine triphosphate; Dihydroxyacetone phosphate; Glycerol 3-phosphate; Hydrogen Ion; Isododecanoyl-CoA; LPA(i-12:0/0:0); NAD; NADH; PA(i-12:0/a-21:0); PG(i-12:0/a-21:0); PGP(i-12:0/a-21:0); Phosphate; Pyrophosphate; Water

## Reactions
1. NADH + Dihydroxyacetone phosphate + Hydrogen Ion => NAD + Glycerol 3-phosphate; catalysed by Glycerol-3-phosphate dehydrogenase [NAD(+)], cytoplasmic (GPD1)
2. Isododecanoyl-CoA + Glycerol 3-phosphate => Coenzyme A + LPA(i-12:0/0:0); catalysed by Glycerol-3-phosphate acyltransferase 1, mitochondrial (GPAM)
3. LPA(i-12:0/0:0) + Anteisoheneicosanoyl-CoA => Coenzyme A + PA(i-12:0/a-21:0); catalysed by 1-acyl-sn-glycerol-3-phosphate acyltransferase epsilon (AGPAT5)
4. Cytidine triphosphate + PA(i-12:0/a-21:0) => CDP-DG(i-12:0/a-21:0) + Pyrophosphate; catalysed by Phosphatidate cytidylyltransferase 2 (CDS2); EC 2.7.7.41
5. CDP-DG(i-12:0/a-21:0) + Glycerol 3-phosphate => Cytidine monophosphate + PGP(i-12:0/a-21:0); catalysed by CDP-diacylglycerol--glycerol-3-phosphate 3-phosphatidyltransferase, mitochondrial (PGS1); EC 2.7.8.5
6. Water + PGP(i-12:0/a-21:0) => Phosphate + PG(i-12:0/a-21:0); catalysed by Phosphatidylglycerophosphatase and protein-tyrosine phosphatase 1 (PTPMT1)
7. CDP-DG(i-22:0/a-21:0) + PG(i-12:0/a-21:0) => CL(i-12:0/a-21:0/i-22:0/a-21:0) + Cytidine monophosphate; catalysed by Cardiolipin synthase (CRLS1)

## Linked pathways
Glycolysis via Dihydroxyacetone phosphate

## References
PMID 16678169, PMID 21173190, PMID 22409430, PMID 18238778, PMID 16460752, PMID 24549054, PMID 7772607, PMID 14702039, PMID 17974005